One subsystem of Path2Models BMID000000140631, a genome-scale metabolic model of Blattabacterium sp. subsp. Periplaneta americana (strain BPLAN): 18 reactions and 8 genes.
The model assigns no subsystems; reactions are grouped by the KEGG pathway of their KEGG reaction, so a group may be only a fragment of its pathway. Arrows are two-way because the pipeline did not curate directions.

1. ATP:L-aspartate 4-phosphotransferase, EC 2.7.2.4
   ATP + L-aspartate(1-) <=> 4-phosphonato-L-aspartic acid(2-) + ADP  (intracellular)
   Genes: BPLAN_138
   KEGG R00480

2. L-Aspartate-4-semialdehyde:NADP+ oxidoreductase (phosphorylating), EC 1.2.1.11
   H(+) + 4-phosphonato-L-aspartic acid(2-) + NADPH <=> L-aspartate 4-semialdehyde + NADP(+) + phosphate  (intracellular)
   Genes: BPLAN_342
   KEGG R02291

3. L-Homoserine:NAD+ oxidoreductase, EC 1.1.1.3
   H(+) + NADH(2-) + L-aspartate 4-semialdehyde <=> L-homoserine zwitterion + NAD(+)  (intracellular)
   Genes: BPLAN_138
   KEGG R01773

4. L-homoserine:NADP+ oxidoreductase, EC 1.1.1.3
   H(+) + L-aspartate 4-semialdehyde + NADPH <=> L-homoserine zwitterion + NADP(+)  (intracellular)
   Genes: BPLAN_138
   KEGG R01775

5. L-cystathionine L-homocysteine-lyase (deaminating; pyruvate-forming), EC 4.4.1.8
   H2O + L-cystathionine dizwitterion <=> homocysteine zwitterion + NH4(+) + pyruvate  (intracellular)
   Genes: BPLAN_072
   KEGG R01286

6. 5-Methyltetrahydropteroyltri-L-glutamate:L-homocysteine S-methyltransferase, EC 2.1.1.14
   homocysteine zwitterion + 5-methyltetrahydropteroyltri-L-glutamate(4-) <=> tetrahydropteroyltri-L-glutamate(4-) + L-methionine zwitterion  (intracellular)
   Genes: BPLAN_521
   KEGG R04405

7. ATP:L-methionine S-adenosyltransferase, EC 2.5.1.6
   H2O + ATP + L-methionine zwitterion <=> diphosphate(3-) + S-adenosyl-L-methionine + phosphate  (intracellular)
   Genes: BPLAN_295
   KEGG R00177

8. S-Adenosyl-L-methionine:L-homocysteine S-methyltransferase, EC 2.1.1.-, 2.1.1.10
   H(+) + S-adenosyl-L-homocysteine + L-methionine zwitterion <=> homocysteine zwitterion + S-adenosyl-L-methionine  (intracellular)
   Genes: BPLAN_521
   KEGG R00650

9. 5-Methyltetrahydrofolate:L-homocysteine S-methyltransferase, EC 2.1.1.13, 2.1.1.14
   L-methionine zwitterion + (6S)-5,6,7,8-tetrahydrofolate <=> homocysteine zwitterion + 5-methyltetrahydrofolate(2-)  (intracellular)
   Genes: BPLAN_521
   KEGG R00946

10. Trimethylaminoacetate:L-homosysteine S-methyltransferase, EC 2.1.1.5
   homocysteine zwitterion + betaine <=> N,N-dimethylglycine zwitterion + L-methionine zwitterion  (intracellular)
   Genes: BPLAN_521
   KEGG R02821

11. L-Cystine L-Cysteine-lyase (deaminating), EC 4.4.1.1, 4.4.1.8
   H2O + L-cystine zwitterion <=> NH4(+) + pyruvate + 3-disulfanyl-L-alanine zwitterion  (intracellular)
   Genes: BPLAN_072
   KEGG R02408

12. L-Cysteine hydrogen-sulfide-lyase (deaminating; pyruvate-forming), EC 4.1.99.1, 4.4.1.1, 4.4.1.8
   H2O + L-cysteine zwitterion <=> H(+) + NH4(+) + pyruvate + hydrogen sulfide  (intracellular)
   Genes: BPLAN_072
   KEGG R00782

13. O3-acetyl-L-serine:hydrogen-sulfide 2-amino-2-carboxyethyltransferase, EC 2.5.1.47, 2.5.1.49, 2.5.1.65, 4.2.99.8
   acetate + L-cysteine zwitterion <=> O-acetyl-L-serine zwitterion + hydrogen sulfide  (intracellular)
   Genes: BPLAN_361
   KEGG R00897

14. acetyl-CoA:L-serine O-acetyltransferase, EC 2.3.1.30
   CoA + O-acetyl-L-serine zwitterion <=> acetyl-CoA(4-) + L-serine  (intracellular)
   Genes: BPLAN_362
   KEGG R00586

15. L-cysteate:2-oxoglutarate aminotransferase, EC 2.6.1.1
   2-oxoglutarate + L-cysteate(1-) <=> 3-sulfonatopyruvate(2-) + L-glutamate  (intracellular)
   Genes: BPLAN_285
   KEGG R02433

16. 3-sulfino-L-alanine:2-oxoglutarate aminotransferase, EC 2.6.1.-, 2.6.1.1
   2-oxoglutarate + 3-sulfino-L-alanine <=> 3-sulfinyl-pyruvate + L-glutamate  (intracellular)
   Genes: BPLAN_285
   KEGG R02619

17. L-Cysteine:2-oxoglutarate aminotransferase, EC 2.6.1.1, 2.6.1.3
   2-oxoglutarate + L-cysteine zwitterion <=> 3-mercaptopyruvate + L-glutamate  (intracellular)
   Genes: BPLAN_285
   KEGG R00895

18. L-cysteine:2-oxoglutarate aminotransferase, EC 2.6.1.1
   2-oxoglutarate + L-cysteine zwitterion <=> 3-mercaptopyruvate + glutamate(1-)  (intracellular)
   Genes: BPLAN_285
   KEGG R00896

Genes: BPLAN_138, BPLAN_342, BPLAN_072, BPLAN_521, BPLAN_295, BPLAN_361, BPLAN_362, BPLAN_285

Subsystem: Cysteine and methionine metabolism